One subsystem of SRR9205621.asm1 (Gibbons-Lab/2021_microbiome_course_data), a genome-scale metabolic model of an organism or community that the file does not name: 94 reactions and 12 genes.
The model file names no subsystems; reactions are grouped by the subsystem or pathway that their identifiers have in BiGG, VMH, KEGG or MetaCyc, so a group may be only a fragment of its pathway.

1. 2 acyl acyl carrier protein glycerophospho glycerol acyltransferase  n C160
   2-Acyl-sn-glycero-3-phosphoglycerol (n-C16:1) + Cis-hexadec-9-enoyl-[acyl-carrier protein] (n-C16:1) -> Acyl carrier protein + Phosphatidylglycerol (dihexadec-9-enoyl, n-C16:1)  (cytosol)
   Genes: k141_49_81

2. 2 acyl acyl carrier protein glycerophospho glycerol acyltransferase  n C160
   2-Acyl-sn-glycero-3-phosphoethanolamine (n-C16:1) + Cis-hexadec-9-enoyl-[acyl-carrier protein] (n-C16:1) -> Acyl carrier protein + Phosphatidylethanolamine (dihexadec-9enoyl, n-C16:1)  (cytosol)
   Genes: k141_49_81

3. 2-acyl-glycerophospho-ethanolamine acyltransferase (n-C12:0)
   2-Acyl-sn-glycero-3-phosphoethanolamine (n-C12:0) + ATP + Dodecanoate (n-C12:0) -> AMP + Phosphatidylethanolamine (didodecanoyl, n-C12:0) + Diphosphate  (cytosol)
   Genes: k141_22_32

4. 2-acyl-glycerophospho-ethanolamine acyltransferase (n-C14:0)
   2-Acyl-sn-glycero-3-phosphoethanolamine (n-C14:0) + ATP + Tetradecanoate (n-C14:0) -> AMP + Phosphatidylethanolamine (ditetradecanoyl, n-C14:0) + Diphosphate  (cytosol)
   Genes: k141_22_32

5. 2-acyl-glycerophospho-ethanolamine acyltransferase (n-C16:0), EC 2.3.1.40
   2-Acyl-sn-glycero-3-phosphoethanolamine (n-C16:0) + ATP + Hexadecanoate (n-C16:0) -> AMP + Phosphatidylethanolamine (dihexadecanoyl, n-C16:0) + Diphosphate  (cytosol)
   Genes: k141_22_32

6. 2-acyl-glycerophospho-ethanolamine acyltransferase (n-C16:1)
   2-Acyl-sn-glycero-3-phosphoethanolamine (n-C16:1) + ATP + Hexadecenoate (n-C16:1) -> AMP + Phosphatidylethanolamine (dihexadec-9enoyl, n-C16:1) + Diphosphate  (cytosol)
   Genes: k141_22_32

7. 2-acyl-glycerophospho-ethanolamine acyltransferase (n-C18:0), EC 2.3.1.40
   2-Acyl-sn-glycero-3-phosphoethanolamine (n-C18:0) + ATP + Octadecanoate (n-C18:0) -> AMP + Phosphatidylethanolamine (dioctadecanoyl, n-C18:0) + Diphosphate  (cytosol)
   Genes: k141_22_32

8. 2-acyl-glycerophospho-ethanolamine acyltransferase (n-C18:1)
   2-Acyl-sn-glycero-3-phosphoethanolamine (n-C18:1) + ATP + Octadecenoate (n-C18:1) -> AMP + Phosphatidylethanolamine (dioctadec-11-enoyl, n-C18:1) + Diphosphate  (cytosol)
   Genes: k141_22_32

9. 2-acyl-glycerophospho-glycerol acyltransferase (n-C12:0)
   2-Acyl-sn-glycero-3-phosphoglycerol (n-C12:0) + ATP + Dodecanoate (n-C12:0) -> AMP + Phosphatidylglycerol (didodecanoyl, n-C12:0) + Diphosphate  (cytosol)
   Genes: k141_22_32

10. 2-acyl-glycerophospho-glycerol acyltransferase (n-C16:0)
   2-Acyl-sn-glycero-3-phosphoglycerol (n-C16:0) + ATP + Hexadecanoate (n-C16:0) -> AMP + Phosphatidylglycerol (dihexadecanoyl, n-C16:0) + Diphosphate  (cytosol)
   Genes: k141_22_32

11. Cardiolipin synthase (n-C16:0)
   2 Phosphatidylglycerol (dihexadecanoyl, n-C16:0) <-> Cardiolipin (tetrahexadecanoyl, n-C16:0) + Glycerol  (cytosol)
   Genes: k141_26_67

12. CLS
   CDP-1,2-dihexadecanoylglycerol + Phosphatidylglycerol (dihexadecanoyl, n-C16:0) <-> Cardiolipin (tetrahexadecanoyl, n-C16:0) + CMP + H+  (cytosol)

13. 2-acyl-glycerophospho-glycerol acyltransferase (n-C16:1)
   2-Acyl-sn-glycero-3-phosphoglycerol (n-C16:1) + ATP + Hexadecenoate (n-C16:1) -> AMP + Phosphatidylglycerol (dihexadec-9-enoyl, n-C16:1) + Diphosphate  (cytosol)
   Genes: k141_22_32

14. 2-acyl-glycerophospho-glycerol acyltransferase (n-C18:0)
   2-Acyl-sn-glycero-3-phosphoglycerol (n-C18:0) + ATP + Octadecanoate (n-C18:0) -> AMP + Phosphatidylglycerol (dioctadecanoyl, n-C18:0) + Diphosphate  (cytosol)
   Genes: k141_22_32

15. 2-acyl-glycerophospho-glycerol acyltransferase (n-C18:1)
   2-Acyl-sn-glycero-3-phosphoglycerol (n-C18:1) + ATP + Octadecenoate (n-C18:1) -> AMP + Phosphatidylglycerol (dioctadec-11-enoyl, n-C18:1) + Diphosphate  (cytosol)
   Genes: k141_22_32

16. Acyl-(acyl carrier protein):phosphate acyltransferase (C12:0)
   Dodecanoyl-ACP (n-C12:0ACP) + H+ + Phosphate -> Acyl carrier protein + Dodecanoly-phosphate (n-C12:0)  (cytosol)
   Genes: k141_41_25 or (k141_23_9 and k141_41_25)

17. Acyl-phosphate:glycerol-3-phosphate acyltransferase (C12:0)
   Dodecanoly-phosphate (n-C12:0) + Glycerol 3-phosphate -> 1-dodecanoyl-sn-glycerol 3-phosphate + H+ + Phosphate  (cytosol)
   Genes: k141_15_27

18. 1-tetradecanoyl-sn-glycerol 3-phosphate O-acyltransferase (n-C12:0), EC 2.3.1.51
   1-dodecanoyl-sn-glycerol 3-phosphate + Dodecanoyl-ACP (n-C12:0ACP) -> Acyl carrier protein + 1,2-didodecanoyl-sn-glycerol 3-phosphate  (cytosol)
   Genes: k141_38_177

19. CDP-diacylglycerol synthetase (n-C12:0), EC 2.7.7.41
   CTP + H+ + 1,2-didodecanoyl-sn-glycerol 3-phosphate -> CDP-1,2-didodecanoylglycerol + Diphosphate  (cytosol)
   Genes: k141_65_79

20. Phosphatidylglycerol synthase (n-C12:0), EC 2.7.8.5
   CDP-1,2-didodecanoylglycerol + Glycerol 3-phosphate -> CMP + H+ + Phosphatidylglycerophosphate (didodecanoyl, n-C12:0)  (cytosol)

21. Acyl-(acyl carrier protein):phosphate acyltransferase (C14:1)
   H+ + Phosphate + Cis-tetradec-7-enoyl-[acyl-carrier protein] (n-C14:1) -> Acyl carrier protein + Tetradecanoyl-phosphate (n-C14:1)  (cytosol)
   Genes: k141_41_25 or (k141_23_9 and k141_41_25)

22. Acyl-phosphate:glycerol-3-phosphate acyltransferase (C14:1)
   Glycerol 3-phosphate + Tetradecanoyl-phosphate (n-C14:1) -> 1-tetradec-7-enoyl-sn-glycerol 3-phosphate + H+ + Phosphate  (cytosol)
   Genes: k141_15_27

23. 1-tetradec-7-enoyl-sn-glycerol 3-phosphate O-acyltransferase (n-C14:1), EC 2.3.1.51
   1-tetradec-7-enoyl-sn-glycerol 3-phosphate + Cis-tetradec-7-enoyl-[acyl-carrier protein] (n-C14:1) -> Acyl carrier protein + 1,2-ditetradec-7-enoyl-sn-glycerol 3-phosphate  (cytosol)
   Genes: k141_38_177

24. CDP-diacylglycerol synthetase (n-C14:1), EC 2.7.7.41
   CTP + H+ + 1,2-ditetradec-7-enoyl-sn-glycerol 3-phosphate -> CDP-1,2-ditetradec-7-enoylglycerol + Diphosphate  (cytosol)
   Genes: k141_65_79

25. Phosphatidylglycerol synthase (n-C14:1)
   CDP-1,2-ditetradec-7-enoylglycerol + Glycerol 3-phosphate -> CMP + H+ + Phosphatidylglycerophosphate (ditetradec-7-enoyl, n-C14:1)  (cytosol)

26. Acyl-(acyl carrier protein):phosphate acyltransferase (C16:1)
   H+ + Cis-hexadec-9-enoyl-[acyl-carrier protein] (n-C16:1) + Phosphate -> Acyl carrier protein + Hexadecanoyl-phosphate (n-C16:1)  (cytosol)
   Genes: k141_41_25 or (k141_23_9 and k141_41_25)

27. Acyl-phosphate:glycerol-3-phosphate acyltransferase (C16:1)
   Glycerol 3-phosphate + Hexadecanoyl-phosphate (n-C16:1) -> 1-hexadec-9-enoyl-sn-glycerol 3-phosphate + H+ + Phosphate  (cytosol)
   Genes: k141_15_27

28. 1-hexadec-7-enoyl-sn-glycerol 3-phosphate O-acyltransferase (n-C16:1), EC 2.3.1.51
   1-hexadec-9-enoyl-sn-glycerol 3-phosphate + Cis-hexadec-9-enoyl-[acyl-carrier protein] (n-C16:1) -> Acyl carrier protein + 1,2-dihexadec-9-enoyl-sn-glycerol 3-phosphate  (cytosol)
   Genes: k141_38_177

29. CDP-diacylglycerol synthetase (n-C16:1), EC 2.7.7.41
   CTP + H+ + 1,2-dihexadec-9-enoyl-sn-glycerol 3-phosphate -> CDP-1,2-dihexadec-9-enoylglycerol + Diphosphate  (cytosol)
   Genes: k141_65_79

30. Phosphatidylglycerol synthase (n-C16:1), EC 2.7.8.5
   CDP-1,2-dihexadec-9-enoylglycerol + Glycerol 3-phosphate -> CMP + H+ + Phosphatidylglycerophosphate (dihexadec-9-enoyl, n-C16:1)  (cytosol)

31. Diacylglycerol kinase (n-C14:0)
   1,2-Diacyl-sn-glycerol (ditetradecanoyl, n-C14:0) + ATP -> ADP + H+ + 1,2-ditetradecanoyl-sn-glycerol 3-phosphate  (cytosol)

32. CDP-diacylglycerol synthetase (n-C14:0), EC 2.7.7.41
   CTP + H+ + 1,2-ditetradecanoyl-sn-glycerol 3-phosphate -> CDP-1,2-ditetradecanoylglycerol + Diphosphate  (cytosol)
   Genes: k141_65_79

33. Phosphatidylglycerol synthase (n-C14:0)
   CDP-1,2-ditetradecanoylglycerol + Glycerol 3-phosphate -> CMP + H+ + Phosphatidylglycerophosphate (ditetradecanoyl, n-C14:0)  (cytosol)

34. Phosphatidylglycerol phosphate phosphatase (n-C14:0)
   H2O + Phosphatidylglycerophosphate (ditetradecanoyl, n-C14:0) -> Phosphatidylglycerol (ditetradecanoyl, n-C14:0) + Phosphate  (cytosol)

35. Diacylglycerol kinase (n-C16:0), EC 2.7.1.107
   1,2-Diacyl-sn-glycerol (dihexadecanoyl, n-C16:0) + ATP -> ADP + H+ + 1,2-dihexadecanoyl-sn-glycerol 3-phosphate  (cytosol)
   Genes: k141_15_12

36. CDP-diacylglycerol synthetase (n-C16:0), EC 2.7.7.41
   CTP + H+ + 1,2-dihexadecanoyl-sn-glycerol 3-phosphate -> CDP-1,2-dihexadecanoylglycerol + Diphosphate  (cytosol)
   Genes: k141_65_79

37. Phosphatidylglycerol synthase (n-C16:0), EC 2.7.8.5
   CDP-1,2-dihexadecanoylglycerol + Glycerol 3-phosphate -> CMP + H+ + Phosphatidylglycerophosphate (dihexadecanoyl, n-C16:0)  (cytosol)

38. Diacylglycerol kinase (n-C18:0)
   1,2-Diacyl-sn-glycerol (dioctadecanoyl, n-C18:0) + ATP -> ADP + H+ + 1,2-dioctadecanoyl-sn-glycerol 3-phosphate  (cytosol)

39. CDP-diacylglycerol synthetase (n-C18:0), EC 2.7.7.41
   CTP + H+ + 1,2-dioctadecanoyl-sn-glycerol 3-phosphate -> CDP-1,2-dioctadecanoylglycerol + Diphosphate  (cytosol)
   Genes: k141_65_79

40. Phosphatidylglycerol synthase (n-C18:0), EC 2.7.8.5
   CDP-1,2-dioctadecanoylglycerol + Glycerol 3-phosphate -> CMP + H+ + Phosphatidylglycerophosphate (dioctadecanoyl, n-C18:0)  (cytosol)

41. Diacylglycerol kinase (n-C18:1)
   1,2-Diacyl-sn-glycerol (dioctadec-11-enoyl, n-C18:1) + ATP -> ADP + H+ + 1,2-dioctadec-11-enoyl-sn-glycerol 3-phosphate  (cytosol)

42. CDP-diacylglycerol synthetase (n-C18:1), EC 2.7.7.41
   CTP + H+ + 1,2-dioctadec-11-enoyl-sn-glycerol 3-phosphate -> CDP-1,2-dioctadec-11-enoylglycerol + Diphosphate  (cytosol)
   Genes: k141_65_79

43. Phosphatidylglycerol synthase (n-C18:1), EC 2.7.8.5
   CDP-1,2-dioctadec-11-enoylglycerol + Glycerol 3-phosphate -> CMP + H+ + Phosphatidylglycerophosphate (dioctadec-11-enoyl, n-C18:1)  (cytosol)

44. Lysophospholipase L2 (2-acylglycerophosphotidate, n-C14:1), EC 3.1.1.5
   2-tetradec-7-enoyl-sn-glycerol 3-phosphate + H2O -> Glycerol 3-phosphate + 2 H+ + Tetradecenoate (n-C14:1)  (cytosol)

45. Glycerol-3-phosphate acyltransferase (C12:0), EC 2.3.1.15
   Dodecanoyl-ACP (n-C12:0ACP) + Glycerol 3-phosphate -> 1-dodecanoyl-sn-glycerol 3-phosphate + Acyl carrier protein  (cytosol)
   Genes: k141_23_9 or k141_41_25

46. Glycerol-3-phosphate acyltransferase (C14:1), EC 2.3.1.15
   Glycerol 3-phosphate + Cis-tetradec-7-enoyl-[acyl-carrier protein] (n-C14:1) -> 1-tetradec-7-enoyl-sn-glycerol 3-phosphate + Acyl carrier protein  (cytosol)
   Genes: k141_23_9

47. Glycerol-3-phosphate acyltransferase (C16:1), EC 2.3.1.15
   Glycerol 3-phosphate + Cis-hexadec-9-enoyl-[acyl-carrier protein] (n-C16:1) -> 1-hexadec-9-enoyl-sn-glycerol 3-phosphate + Acyl carrier protein  (cytosol)
   Genes: k141_15_27 or k141_23_9 or k141_41_25

48. Glycerol 3 phosphate dehydrogenase  NAD, EC 1.1.1.8, 1.1.1.94
   Dihydroxyacetone phosphate + H+ + Nicotinamide adenine dinucleotide - reduced <-> Glycerol 3-phosphate + Nicotinamide adenine dinucleotide  (cytosol)
   Genes: k141_46_6

49. Glycerol 3 phosphate dehydrogenase  menaquinone 7
   Glycerol 3-phosphate + Menaquinone 7 -> Dihydroxyacetone phosphate + Menaquinol 7  (cytosol)
   Genes: k141_65_10

50. 2-acyl-glycerophospho-ethanolamine acyltransferase (n-C14:1)
   2-Acyl-sn-glycero-3-phosphoethanolamine (n-C14:1) + ATP + Tetradecenoate (n-C14:1) -> AMP + Phosphatidylethanolamine (ditetradec-7-enoyl, n-C14:1) + Diphosphate  (cytosol)
   Genes: k141_22_32

51. 2-acyl-glycerophospho-glycerol acyltransferase (n-C14:1)
   2-Acyl-sn-glycero-3-phosphoglycerol (n-C14:1) + ATP + Tetradecenoate (n-C14:1) -> AMP + Phosphatidylglycerol (ditetradec-7-enoyl, n-C14:1) + Diphosphate  (cytosol)
   Genes: k141_22_32

52. Phosphatidylglycerol phosphate phosphatase (periplasm, n-C14:0), EC 3.1.3.27
   H2O + Phosphatidylglycerophosphate (didodecanoyl, n-C12:0) -> Phosphatidylglycerol (didodecanoyl, n-C12:0) + Phosphate  (periplasm)

53. Cardiolipin synthase (periplasmic, n-C12:0)
   2 Phosphatidylglycerol (didodecanoyl, n-C12:0) <-> Cardiolipin (tetradodecanoyl, n-C12:0) + Glycerol  (periplasm)
   Genes: k141_19_250 or k141_26_67

54. Cardiolipin hydrolase (periplasm, n-C12:0)
   Cardiolipin (tetradodecanoyl, n-C12:0) + H2O -> H+ + 1,2-didodecanoyl-sn-glycerol 3-phosphate + Phosphatidylglycerol (didodecanoyl, n-C12:0)  (periplasm)

55. Phospholipase A2 (phosphatidate, n-C12:0) (periplasm), EC 3.1.1.4
   H2O + 1,2-didodecanoyl-sn-glycerol 3-phosphate -> 1-dodecanoyl-sn-glycerol 3-phosphate + Dodecanoate (n-C12:0) + H+  (periplasm)

56. Lysophospholipase L1 (2-acylglycerophosphotidate, n-C12:0) (periplasm), EC 3.1.1.5
   1-dodecanoyl-sn-glycerol 3-phosphate + H2O -> Dodecanoate (n-C12:0) + Glycerol 3-phosphate + H+  (periplasm)

57. Phospholipase A1 (phosphatidylglycerol, n-C12:0) (periplasm)
   H2O + Phosphatidylglycerol (didodecanoyl, n-C12:0) -> 2-Acyl-sn-glycero-3-phosphoglycerol (n-C12:0) + Dodecanoate (n-C12:0) + H+  (periplasm)

58. Cardiolipin synthase (periplasmic, n-C14:0)
   2 Phosphatidylglycerol (ditetradecanoyl, n-C14:0) <-> Cardiolipin (tetratetradecanoyl, n-C14:0) + Glycerol  (periplasm)
   Genes: k141_19_250 or k141_26_67

59. Cardiolipin hydrolase (periplasm, n-C14:0)
   Cardiolipin (tetratetradecanoyl, n-C14:0) + H2O -> H+ + 1,2-ditetradecanoyl-sn-glycerol 3-phosphate + Phosphatidylglycerol (ditetradecanoyl, n-C14:0)  (periplasm)

60. Phosphatidate phosphatase (periplasmic, n-C14:0)
   H2O + 1,2-ditetradecanoyl-sn-glycerol 3-phosphate -> 1,2-Diacyl-sn-glycerol (ditetradecanoyl, n-C14:0) + Phosphate  (periplasm)

61. Cardiolipin synthase (periplasmic, n-C14:1)
   2 Phosphatidylglycerol (ditetradec-7-enoyl, n-C14:1) <-> Cardiolipin (tetratetradec-7-enoyl, n-C14:1) + Glycerol  (periplasm)
   Genes: k141_19_250 or k141_26_67

62. Cardiolipin hydrolase (periplasm, n-C14:1)
   Cardiolipin (tetratetradec-7-enoyl, n-C14:1) + H2O -> H+ + 1,2-ditetradec-7-enoyl-sn-glycerol 3-phosphate + Phosphatidylglycerol (ditetradec-7-enoyl, n-C14:1)  (periplasm)

63. Phospholipase A1 (phosphatidate, n-C14:1) (periplasm), EC 3.1.1.32
   H2O + 1,2-ditetradec-7-enoyl-sn-glycerol 3-phosphate -> 2-tetradec-7-enoyl-sn-glycerol 3-phosphate + Tetradecenoate (n-C14:1)  (periplasm)

64. Phospholipase A1 (phosphatidylglycerol, n-C14:1) (periplasm)
   H2O + Phosphatidylglycerol (ditetradec-7-enoyl, n-C14:1) -> 2-Acyl-sn-glycero-3-phosphoglycerol (n-C14:1) + H+ + Tetradecenoate (n-C14:1)  (periplasm)

65. Cardiolipin synthase (periplasmic, n-C16:0)
   2 Phosphatidylglycerol (dihexadecanoyl, n-C16:0) <-> Cardiolipin (tetrahexadecanoyl, n-C16:0) + Glycerol  (periplasm)
   Genes: k141_19_250 or k141_26_67

66. Cardiolipin hydrolase (periplasm, n-C16:0)
   Cardiolipin (tetrahexadecanoyl, n-C16:0) + H2O -> H+ + 1,2-dihexadecanoyl-sn-glycerol 3-phosphate + Phosphatidylglycerol (dihexadecanoyl, n-C16:0)  (periplasm)

67. Phosphatidate phosphatase (periplasmic, n-C16:0), EC 3.1.3.4
   H2O + 1,2-dihexadecanoyl-sn-glycerol 3-phosphate -> 1,2-Diacyl-sn-glycerol (dihexadecanoyl, n-C16:0) + Phosphate  (periplasm)

68. Phospholipase A1 (phosphatidylglycerol, n-C16:0) (periplasm)
   H2O + Phosphatidylglycerol (dihexadecanoyl, n-C16:0) -> 2-Acyl-sn-glycero-3-phosphoglycerol (n-C16:0) + H+ + Hexadecanoate (n-C16:0)  (periplasm)

69. Cardiolipin synthase (periplasmic, n-C16:1)
   2 Phosphatidylglycerol (dihexadec-9-enoyl, n-C16:1) <-> Cardiolipin (tetrahexadec-9-enoyl, n-C16:1) + Glycerol  (periplasm)
   Genes: k141_19_250 or k141_26_67

70. Cardiolipin hydrolase (periplasm, n-C16:1)
   Cardiolipin (tetrahexadec-9-enoyl, n-C16:1) + H2O -> H+ + 1,2-dihexadec-9-enoyl-sn-glycerol 3-phosphate + Phosphatidylglycerol (dihexadec-9-enoyl, n-C16:1)  (periplasm)

71. Phospholipase A2 (phosphatidate, n-C16:1) (periplasm)
   H2O + 1,2-dihexadec-9-enoyl-sn-glycerol 3-phosphate -> 1-hexadec-9-enoyl-sn-glycerol 3-phosphate + H+ + Hexadecenoate (n-C16:1)  (periplasm)

72. Lysophospholipase L1 (2-acylglycerophosphotidate, n-C16:1) (periplasm)
   1-hexadec-9-enoyl-sn-glycerol 3-phosphate + H2O -> Glycerol 3-phosphate + H+ + Hexadecenoate (n-C16:1)  (periplasm)

73. Phospholipase A1 (phosphatidylglycerol, n-C16:1) (periplasm)
   H2O + Phosphatidylglycerol (dihexadec-9-enoyl, n-C16:1) -> 2-Acyl-sn-glycero-3-phosphoglycerol (n-C16:1) + H+ + Hexadecenoate (n-C16:1)  (periplasm)

74. Cardiolipin synthase (periplasmic, n-C18:0)
   2 Phosphatidylglycerol (dioctadecanoyl, n-C18:0) <-> Cardiolipin (tetraoctadecanoyl, n-C18:0) + Glycerol  (periplasm)
   Genes: k141_19_250 or k141_26_67

75. Cardiolipin hydrolase (periplasm, n-C18:0)
   Cardiolipin (tetraoctadecanoyl, n-C18:0) + H2O -> H+ + 1,2-dioctadecanoyl-sn-glycerol 3-phosphate + Phosphatidylglycerol (dioctadecanoyl, n-C18:0)  (periplasm)

76. Phosphatidate phosphatase (periplasmic, n-C18:0)
   H2O + 1,2-dioctadecanoyl-sn-glycerol 3-phosphate -> 1,2-Diacyl-sn-glycerol (dioctadecanoyl, n-C18:0) + Phosphate  (periplasm)

77. Phospholipase A1 (phosphatidylglycerol, n-C18:0) (periplasm)
   H2O + Phosphatidylglycerol (dioctadecanoyl, n-C18:0) -> 2-Acyl-sn-glycero-3-phosphoglycerol (n-C18:0) + H+ + Octadecanoate (n-C18:0)  (periplasm)

78. Cardiolipin synthase (periplasmic, n-C18:1)
   2 Phosphatidylglycerol (dioctadec-11-enoyl, n-C18:1) <-> Cardiolipin (tetraoctadec-11-enoyl, n-C18:1) + Glycerol  (periplasm)
   Genes: k141_19_250 or k141_26_67

79. Cardiolipin hydrolase (periplasm, n-C18:1)
   Cardiolipin (tetraoctadec-11-enoyl, n-C18:1) + H2O -> H+ + 1,2-dioctadec-11-enoyl-sn-glycerol 3-phosphate + Phosphatidylglycerol (dioctadec-11-enoyl, n-C18:1)  (periplasm)

80. Phosphatidate phosphatase (periplasmic, n-C18:1)
   H2O + 1,2-dioctadec-11-enoyl-sn-glycerol 3-phosphate -> 1,2-Diacyl-sn-glycerol (dioctadec-11-enoyl, n-C18:1) + Phosphate  (periplasm)

81. Phospholipase A1 (phosphatidylglycerol, n-C18:1) (periplasm)
   H2O + Phosphatidylglycerol (dioctadec-11-enoyl, n-C18:1) -> 2-Acyl-sn-glycero-3-phosphoglycerol (n-C18:1) + H+ + Octadecenoate (n-C18:1)  (periplasm)

82. Phosphatidylglycerol phosphate phosphatase (periplasm, n-C14:0)
   H2O + Phosphatidylglycerophosphate (ditetradecanoyl, n-C14:0) -> Phosphatidylglycerol (ditetradecanoyl, n-C14:0) + Phosphate  (periplasm)

83. Phosphatidylglycerol phosphate phosphatase (periplasm, n-C14:1)
   H2O + Phosphatidylglycerophosphate (ditetradec-7-enoyl, n-C14:1) -> Phosphatidylglycerol (ditetradec-7-enoyl, n-C14:1) + Phosphate  (periplasm)

84. Phosphatidylglycerol phosphate phosphatase (periplasm, n-C16:0), EC 3.1.3.27
   H2O + Phosphatidylglycerophosphate (dihexadecanoyl, n-C16:0) -> Phosphatidylglycerol (dihexadecanoyl, n-C16:0) + Phosphate  (periplasm)

85. Phosphatidylglycerol phosphate phosphatase (periplasm, n-C16:1), EC 3.1.3.27
   H2O + Phosphatidylglycerophosphate (dihexadec-9-enoyl, n-C16:1) -> Phosphatidylglycerol (dihexadec-9-enoyl, n-C16:1) + Phosphate  (periplasm)

86. Phosphatidylglycerol phosphate phosphatase (periplasm, n-C18:0), EC 3.1.3.27
   H2O + Phosphatidylglycerophosphate (dioctadecanoyl, n-C18:0) -> Phosphatidylglycerol (dioctadecanoyl, n-C18:0) + Phosphate  (periplasm)

87. Phosphatidylglycerol phosphate phosphatase (periplasm, n-C18:1), EC 3.1.3.27
   H2O + Phosphatidylglycerophosphate (dioctadec-11-enoyl, n-C18:1) -> Phosphatidylglycerol (dioctadec-11-enoyl, n-C18:1) + Phosphate  (periplasm)

88. Phospholipase A1 (phosphatidylethanolamine, n-C12:0) (periplasm)
   H2O + Phosphatidylethanolamine (didodecanoyl, n-C12:0) -> 2-Acyl-sn-glycero-3-phosphoethanolamine (n-C12:0) + Dodecanoate (n-C12:0) + H+  (periplasm)

89. Phospholipase A1 (phosphatidylethanolamine, n-C14:0) (periplasm)
   H2O + Phosphatidylethanolamine (ditetradecanoyl, n-C14:0) -> 2-Acyl-sn-glycero-3-phosphoethanolamine (n-C14:0) + H+ + Tetradecanoate (n-C14:0)  (periplasm)

90. Phospholipase A1 (phosphatidylethanolamine, n-C14:1) (periplasm)
   H2O + Phosphatidylethanolamine (ditetradec-7-enoyl, n-C14:1) -> 2-Acyl-sn-glycero-3-phosphoethanolamine (n-C14:1) + H+ + Tetradecenoate (n-C14:1)  (periplasm)

91. Phospholipase A1 (phosphatidylethanolamine, n-C16:0) (periplasm), EC 3.1.1.32
   H2O + Phosphatidylethanolamine (dihexadecanoyl, n-C16:0) -> 2-Acyl-sn-glycero-3-phosphoethanolamine (n-C16:0) + H+ + Hexadecanoate (n-C16:0)  (periplasm)

92. Phospholipase A1 (phosphatidylethanolamine, n-C16:1) (periplasm)
   H2O + Phosphatidylethanolamine (dihexadec-9enoyl, n-C16:1) -> 2-Acyl-sn-glycero-3-phosphoethanolamine (n-C16:1) + H+ + Hexadecenoate (n-C16:1)  (periplasm)

93. Phospholipase A1 (phosphatidylethanolamine, n-C18:0) (periplasm), EC 3.1.1.32
   H2O + Phosphatidylethanolamine (dioctadecanoyl, n-C18:0) -> 2-Acyl-sn-glycero-3-phosphoethanolamine (n-C18:0) + H+ + Octadecanoate (n-C18:0)  (periplasm)

94. Phospholipase A1 (phosphatidylethanolamine, n-C18:1) (periplasm)
   H2O + Phosphatidylethanolamine (dioctadec-11-enoyl, n-C18:1) -> 2-Acyl-sn-glycero-3-phosphoethanolamine (n-C18:1) + H+ + Octadecenoate (n-C18:1)  (periplasm)

Genes: k141_49_81, k141_22_32, k141_41_25, k141_23_9, k141_38_177, k141_15_27, k141_19_250, k141_26_67, k141_15_12, k141_65_79, k141_46_6, k141_65_10

Subsystem: Glycerophospholipid metabolism